GCA_025147325.1 (dienerlab/2026_strain_course), a genome-scale metabolic model of an organism or community that the file does not name: subsystems with one or two reactions (part 2 of 3)

crotonyl-CoA/ethylmalonyl-CoA/hydroxybutyryl-CoA cycle (engineered)
1. (R)-Methylmalonyl-CoA CoA-carbonylmutase, EC 5.4.99.2
   L-methylmalonyl-CoA ⇌ Succinyl-CoA  (cytosol)
   Genes: CP102262_1_3379 and CP102262_1_3380
2. Methylmalonyl-CoA epimerase, EC 5.1.99.1
   L-methylmalonyl-CoA ⇌ D-methylmalonyl-CoA  (cytosol)

alginate biosynthesis II (bacterial)
1. GDP-D-mannose:NAD+ 6-oxidoreductase, EC 1.1.1.132
   H2O + 2 NAD + GDP-mannose ⇌ 3 H+ + 2 NADH + GDP-D-mannuronate  (cytosol)
   Genes: CP102262_1_1665 or CP102262_1_2313 or CP102262_1_2401

GDP-D-rhamnose biosynthesis
1. GDP-mannose 4,6-hydro-lyase (GDP-4-dehydro-6-deoxy-D-mannose-forming), EC 4.2.1.47
   GDP-mannose → H2O + GDP-4-dehydro-D-rhamnose  (cytosol)
   Genes: CP102262_1_1829

GDP-6-deoxy-D-talose biosynthesis
1. GDP-mannose 4,6-hydro-lyase (GDP-4-dehydro-6-deoxy-D-mannose-forming), EC 4.2.1.47
   GDP-mannose → H2O + GDP-4-dehydro-D-rhamnose  (cytosol)
   Genes: CP102262_1_1829

GDP-D-perosamine biosynthesis
1. GDP-mannose 4,6-hydro-lyase (GDP-4-dehydro-6-deoxy-D-mannose-forming), EC 4.2.1.47
   GDP-mannose → H2O + GDP-4-dehydro-D-rhamnose  (cytosol)
   Genes: CP102262_1_1829

GDP-L-colitose biosynthesis
1. GDP-mannose 4,6-hydro-lyase (GDP-4-dehydro-6-deoxy-D-mannose-forming), EC 4.2.1.47
   GDP-mannose → H2O + GDP-4-dehydro-D-rhamnose  (cytosol)
   Genes: CP102262_1_1829

GDP-mycosamine biosynthesis
1. GDP-mannose 4,6-hydro-lyase (GDP-4-dehydro-6-deoxy-D-mannose-forming), EC 4.2.1.47
   GDP-mannose → H2O + GDP-4-dehydro-D-rhamnose  (cytosol)
   Genes: CP102262_1_1829

PWY-8225
1. GDP-mannose 4,6-hydro-lyase (GDP-4-dehydro-6-deoxy-D-mannose-forming), EC 4.2.1.47
   GDP-mannose → H2O + GDP-4-dehydro-D-rhamnose  (cytosol)
   Genes: CP102262_1_1829

GDP-N-formyl-alpha-D-perosamine biosynthesis
1. GDP-mannose 4,6-hydro-lyase (GDP-4-dehydro-6-deoxy-D-mannose-forming), EC 4.2.1.47
   GDP-mannose → H2O + GDP-4-dehydro-D-rhamnose  (cytosol)
   Genes: CP102262_1_1829

L-cysteine degradation III
1. L-Cysteine:2-oxoglutarate aminotransferase, EC 2.6.1.1, 2.6.1.57, 2.6.1.27
   2-Oxoglutarate + L-Cysteine ⇌ L-Glutamate + Mercaptopyruvate  (cytosol)
   Genes: CP102262_1_1088 or CP102262_1_1564

PWY3
1. L-cysteinylglycine dipeptidase, EC 3.4.13.18
   H2O + Cys-Gly → Glycine + L-Cysteine  (cytosol)
   Genes: CP102262_1_104 or CP102262_1_1519

putrescine degradation I
1. 3-aminopropanal:NAD+ oxidoreductase, EC 1.2.1.3
   2 H+ + NADH + beta-Alanine ⇌ H2O + NAD + 3-Aminopropanal  (cytosol)
2. 4-aminobutanal:NAD+ 1-oxidoreductase, EC 1.2.1.3
   H2O + NAD + 4-Aminobutanal → 2 H+ + NADH + GABA  (cytosol)

putrescine degradation IV
1. 3-aminopropanal:NAD+ oxidoreductase, EC 1.2.1.3
   2 H+ + NADH + beta-Alanine ⇌ H2O + NAD + 3-Aminopropanal  (cytosol)
2. 4-aminobutanal:NAD+ 1-oxidoreductase, EC 1.2.1.3
   H2O + NAD + 4-Aminobutanal → 2 H+ + NADH + GABA  (cytosol)

putrescine degradation V
1. 3-aminopropanal:NAD+ oxidoreductase, EC 1.2.1.3
   2 H+ + NADH + beta-Alanine ⇌ H2O + NAD + 3-Aminopropanal  (cytosol)
2. 4-aminobutanal:NAD+ 1-oxidoreductase, EC 1.2.1.3
   H2O + NAD + 4-Aminobutanal → 2 H+ + NADH + GABA  (cytosol)

L-lysine degradation X
1. 3-aminopropanal:NAD+ oxidoreductase, EC 1.2.1.3
   2 H+ + NADH + beta-Alanine ⇌ H2O + NAD + 3-Aminopropanal  (cytosol)
2. 4-aminobutanal:NAD+ 1-oxidoreductase, EC 1.2.1.3
   H2O + NAD + 4-Aminobutanal → 2 H+ + NADH + GABA  (cytosol)

L-lysine degradation I
1. 3-aminopropanal:NAD+ oxidoreductase, EC 1.2.1.3
   2 H+ + NADH + beta-Alanine ⇌ H2O + NAD + 3-Aminopropanal  (cytosol)
2. 4-aminobutanal:NAD+ 1-oxidoreductase, EC 1.2.1.3
   H2O + NAD + 4-Aminobutanal → 2 H+ + NADH + GABA  (cytosol)

glycine biosynthesis I
1. 5,10-Methylenetetrahydrofolate:glycine hydroxymethyltransferase, EC 2.1.2.1
   H2O + Glycine + 5-10-Methylenetetrahydrofolate ⇌ L-Serine + Tetrahydrofolate  (cytosol)
   Genes: CP102262_1_2431
2. 5,10-methylenetetrahydromethanopterin:glycine hydroxymethyltransferase, EC 2.1.2.1
   L-Serine + H4MPT → H2O + Glycine + 5,10-Methylenetetrahydromethanopterin  (cytosol)
   Genes: CP102262_1_2431 Closed in the default model.

pyrimidine nucleobases salvage I
1. UMP:diphosphate phospho-alpha-D-ribosyltransferase, EC 2.4.2.9
   PRPP + Uracil → H+ + PPi + UMP  (cytosol)
   Genes: CP102262_1_550

anthranilate degradation III (anaerobic)
1. Anthranilate:CoA ligase (AMP-forming), EC 6.2.1.32
   ATP + CoA + Anthranilate → AMP + PPi + Anthranilyl-CoA  (cytosol)
   Genes: CP102262_1_987
2. N-Methylanthranilate:CoA ligase (AMP-forming), EC 6.2.1.32
   ATP + CoA + N-Methylanthranilate → AMP + PPi + N-Methylanthraniloyl-CoA  (cytosol)
   Genes: CP102262_1_987

anthranilate degradation II (aerobic)
1. Anthranilate:CoA ligase (AMP-forming), EC 6.2.1.32
   ATP + CoA + Anthranilate → AMP + PPi + Anthranilyl-CoA  (cytosol)
   Genes: CP102262_1_987
2. N-Methylanthranilate:CoA ligase (AMP-forming), EC 6.2.1.32
   ATP + CoA + N-Methylanthranilate → AMP + PPi + N-Methylanthraniloyl-CoA  (cytosol)
   Genes: CP102262_1_987

2-heptyl-3-hydroxy-4(1H)-quinolone biosynthesis
1. Anthranilate:CoA ligase (AMP-forming), EC 6.2.1.32
   ATP + CoA + Anthranilate → AMP + PPi + Anthranilyl-CoA  (cytosol)
   Genes: CP102262_1_987
2. N-Methylanthranilate:CoA ligase (AMP-forming), EC 6.2.1.32
   ATP + CoA + N-Methylanthranilate → AMP + PPi + N-Methylanthraniloyl-CoA  (cytosol)
   Genes: CP102262_1_987

aurachin RE biosynthesis
1. Anthranilate:CoA ligase (AMP-forming), EC 6.2.1.32
   ATP + CoA + Anthranilate → AMP + PPi + Anthranilyl-CoA  (cytosol)
   Genes: CP102262_1_987
2. N-Methylanthranilate:CoA ligase (AMP-forming), EC 6.2.1.32
   ATP + CoA + N-Methylanthranilate → AMP + PPi + N-Methylanthraniloyl-CoA  (cytosol)
   Genes: CP102262_1_987

aurachin A, B, C and D biosynthesis
1. Anthranilate:CoA ligase (AMP-forming), EC 6.2.1.32
   ATP + CoA + Anthranilate → AMP + PPi + Anthranilyl-CoA  (cytosol)
   Genes: CP102262_1_987
2. N-Methylanthranilate:CoA ligase (AMP-forming), EC 6.2.1.32
   ATP + CoA + N-Methylanthranilate → AMP + PPi + N-Methylanthraniloyl-CoA  (cytosol)
   Genes: CP102262_1_987

cytidine-5'-diphosphate-glycerol biosynthesis
1. Glycerol:NAD+ oxidoreductase, EC 1.1.1.21
   NAD + Glycerol ⇌ H+ + NADH + D-Glyceraldehyde  (cytosol)
   Genes: CP102262_1_1003 or CP102262_1_1068

PRPP biosynthesis
1. ATP:D-ribose-5-phosphate diphosphotransferase, EC 2.7.6.1
   ATP + ribose-5-phosphate → H+ + AMP + PRPP  (cytosol)
   Genes: CP102262_1_2390
2. ATP:D-ribose-5-phosphate diphosphotransferase, EC 2.7.6.1
   ATP + alpha-D-Ribose 5-phosphate → H+ + AMP + PRPP  (cytosol)
   Genes: CP102262_1_2390

RIB5PISOM-RXN-PWY
1. D-ribose-5-phosphate aldose-ketose-isomerase, EC 5.3.1.6
   ribose-5-phosphate ⇌ D-Ribulose5-phosphate  (cytosol)
2. D-ribose-5-phosphate aldose-ketose-isomerase, EC 5.3.1.6
   alpha-D-Ribose 5-phosphate ⇌ D-Ribulose5-phosphate  (cytosol)

GAPDHSYNEC-RXN-PWY
1. D-Glyceraldehyde-3-phosphate:NAD+ oxidoreductase(phosphorylating), EC 1.2.1.12
   Phosphate + NAD + Glyceraldehyde3-phosphate ⇌ H+ + NADH + 1,3-Bisphospho-D-glycerate  (cytosol)
   Genes: CP102262_1_1346
2. D-Glyceraldehyde-3-phosphate:NADP+ oxidoreductase(phosphorylating), EC 1.2.1.13
   H+ + NADPH + 1,3-Bisphospho-D-glycerate → Phosphate + NADP + Glyceraldehyde3-phosphate  (cytosol)
   Genes: CP102262_1_1346

D-galactonate degradation
1. 2-dehydro-3-deoxy-D-galactonate-6-phosphate D-glyceraldehyde-3-phosphate-lyase (pyruvate-forming), EC 4.1.2.55, 4.1.2.14
   2-Dehydro-3-deoxy-D-galactonate 6-phosphate ⇌ Pyruvate + Glyceraldehyde3-phosphate  (cytosol)
2. D-Galactonate hydro-lyase, EC 4.2.1.140, 4.2.1.6
   D-Galactonate → H2O + 2-Dehydro-3-deoxy-D-galactonate  (cytosol)
   Genes: CP102262_1_3345

L-glucose degradation
1. 2-dehydro-3-deoxy-D-galactonate-6-phosphate D-glyceraldehyde-3-phosphate-lyase (pyruvate-forming), EC 4.1.2.55, 4.1.2.14
   2-Dehydro-3-deoxy-D-galactonate 6-phosphate ⇌ Pyruvate + Glyceraldehyde3-phosphate  (cytosol)

mevalonate pathway II (archaea)
1. Isopentenyl-diphosphate delta3-delta2-isomerase, EC 5.3.3.2
   Isopentenyldiphosphate ⇌ DMAPP  (cytosol)
2. Isopentenyl phosphate isomerase, EC 5.3.3.2
   Isopentenyl phosphate ⇌ DMAP  (cytosol)

mono-trans, poly-cis decaprenyl phosphate biosynthesis
1. Isopentenyl-diphosphate delta3-delta2-isomerase, EC 5.3.3.2
   Isopentenyldiphosphate ⇌ DMAPP  (cytosol)
2. Isopentenyl phosphate isomerase, EC 5.3.3.2
   Isopentenyl phosphate ⇌ DMAP  (cytosol)

bisabolene biosynthesis (engineered)
1. Isopentenyl-diphosphate delta3-delta2-isomerase, EC 5.3.3.2
   Isopentenyldiphosphate ⇌ DMAPP  (cytosol)
2. Isopentenyl phosphate isomerase, EC 5.3.3.2
   Isopentenyl phosphate ⇌ DMAP  (cytosol)

isoprene biosynthesis II (engineered)
1. Isopentenyl-diphosphate delta3-delta2-isomerase, EC 5.3.3.2
   Isopentenyldiphosphate ⇌ DMAPP  (cytosol)
2. Isopentenyl phosphate isomerase, EC 5.3.3.2
   Isopentenyl phosphate ⇌ DMAP  (cytosol)

mevalonate pathway I
1. Isopentenyl-diphosphate delta3-delta2-isomerase, EC 5.3.3.2
   Isopentenyldiphosphate ⇌ DMAPP  (cytosol)
2. Isopentenyl phosphate isomerase, EC 5.3.3.2
   Isopentenyl phosphate ⇌ DMAP  (cytosol)

L-histidine degradation IV
1. L-histidine:2-oxoglutarate aminotransferase, EC 2.6.1.38
   2-Oxoglutarate + L-Histidine ⇌ L-Glutamate + Imidazole pyruvate  (cytosol)
   Genes: CP102262_1_1559

imidazole-lactate degradation
1. L-histidine:2-oxoglutarate aminotransferase, EC 2.6.1.38
   2-Oxoglutarate + L-Histidine ⇌ L-Glutamate + Imidazole pyruvate  (cytosol)
   Genes: CP102262_1_1559

pyruvate fermentation to butanol II (engineered)
1. butanal:NAD+ oxidoreductase (CoA-acylating), EC 1.2.1.10
   NAD + CoA + Butanal ⇌ H+ + NADH + Butyryl-CoA  (cytosol)
2. rxn02527, EC 1.1.1.-
   H+ + NADH + Butanal ⇌ NAD + n-Butanol  (cytosol)
   Genes: CP102262_1_1003 or CP102262_1_1572

autoinducer AI-2 biosynthesis I
1. S-(5-deoxy-D-ribos-5-yl)-L-homocysteine homocysteine-lyase, EC 4.4.1.21
   H2O + S-Ribosylhomocysteine ⇌ Homocysteine + D-Ribose  (cytosol)
   Genes: CP102262_1_559
2. S-ribosylhomocysteine lyase, EC 4.4.1.21
   S-Ribosylhomocysteine ⇌ Homocysteine + 4-5-dihydroxy-2-3-pentanedione  (cytosol)
   Genes: CP102262_1_559

autoinducer AI-2 biosynthesis II (Vibrio)
1. S-(5-deoxy-D-ribos-5-yl)-L-homocysteine homocysteine-lyase, EC 4.4.1.21
   H2O + S-Ribosylhomocysteine ⇌ Homocysteine + D-Ribose  (cytosol)
   Genes: CP102262_1_559
2. S-ribosylhomocysteine lyase, EC 4.4.1.21
   S-Ribosylhomocysteine ⇌ Homocysteine + 4-5-dihydroxy-2-3-pentanedione  (cytosol)
   Genes: CP102262_1_559

CMP-2-keto-3-deoxy-D-glycero-D-galacto-nononate biosynthesis
1. ATP:D-mannose 6-phosphotransferase, EC 2.7.1.1, 2.7.1.2
   ATP + D-Mannose → H+ + ADP + D-mannose-6-phosphate  (cytosol)
   Genes: CP102262_1_1061

PWY3O-1743
1. ATP:D-mannose 6-phosphotransferase, EC 2.7.1.1, 2.7.1.2
   ATP + D-Mannose → H+ + ADP + D-mannose-6-phosphate  (cytosol)
   Genes: CP102262_1_1061

UDP-alpha-D-galacturonate biosynthesis I (from UDP-D-glucuronate)
1. UDPglucuronate 4-epimerase, EC 5.1.3.6
   UDPglucuronate ⇌ UDPgalacturonate  (cytosol)
   Genes: CP102262_1_1664

S-methyl-5'-thioadenosine degradation II
1. S-methyl-5'-thioadenosine:phosphate S-methyl-5-thio-alpha-D-ribosyl-transferase, EC 2.4.2.28
   Phosphate + 5-Methylthioadenosine ⇌ Adenine + methylthioribose-1-phosphate  (cytosol)
   Genes: CP102262_1_1322
2. 5-deoxyadenosine phosphorylase, EC 2.4.2.28
   Phosphate + 5'-Deoxyadenosine → Adenine + 5-Deoxyribose-1-phosphate  (cytosol)
   Genes: CP102262_1_1322

5'-deoxyadenosine degradation I
1. S-methyl-5'-thioadenosine:phosphate S-methyl-5-thio-alpha-D-ribosyl-transferase, EC 2.4.2.28
   Phosphate + 5-Methylthioadenosine ⇌ Adenine + methylthioribose-1-phosphate  (cytosol)
   Genes: CP102262_1_1322
2. 5-deoxyadenosine phosphorylase, EC 2.4.2.28
   Phosphate + 5'-Deoxyadenosine → Adenine + 5-Deoxyribose-1-phosphate  (cytosol)
   Genes: CP102262_1_1322

aminopropanol phosphate biosynthesis II
1. L-Threonine:NAD+ oxidoreductase, EC 1.1.1.103
   NAD + L-Threonine → H+ + NADH + L-2-Amino-acetoacetate  (cytosol)
   Genes: CP102262_1_1003

UDP-beta-L-arabinose biosynthesis I (from UDP-alpha-D-xylose)
1. UDP-L-arabinose 4-epimerase, EC 5.1.3.5
   UDP-L-arabinose ⇌ UDP-xylose  (cytosol)
   Genes: CP102262_1_2449

alginate degradation
1. ATP:2-dehydro-3-deoxy-D-gluconate 6-phosphotransferase, EC 2.7.1.178, 2.7.1.45
   ATP + 2-keto-3-deoxygluconate → H+ + ADP + 2-Keto-3-deoxy-6-phosphogluconate  (cytosol)
   Genes: CP102262_1_1532 or CP102262_1_2134
2. ATP:2-dehydro-3-deoxy-D-gluconate 6-phosphotransferase, EC 2.7.1.178, 2.7.1.45
   ATP + 2-keto-3-deoxygluconate → H+ + ADP + 2-Dehydro-3-deoxy-D-galactonate 6-phosphate  (cytosol)
   Genes: CP102262_1_1532 or CP102262_1_2134

2-deoxy-D-glucose 6-phosphate degradation
1. 2-Dehydro-3-deoxy-D-gluconate:NAD+ 5-oxidoreductase, EC 1.1.1.127
   NAD + 2-keto-3-deoxygluconate ⇌ H+ + NADH + 2,5-Diketo-3-deoxy-D-gluconate  (cytosol)
   Genes: CP102262_1_632
2. 2-deoxy-D-gluconate 3-dehydrogenase, EC 1.1.1.125
   NAD + 2-Deoxy-D-gluconate ⇌ H+ + NADH + 3-Dehydro-2-deoxy-D-gluconate  (cytosol)
   Genes: CP102262_1_632 or CP102262_1_88

trehalose degradation VI (periplasmic)
1. D-glucose 1-epimerase, EC 5.1.3.3
   D-Glucose ⇌ beta-D-Glucose  (cytosol)
   Genes: CP102262_1_1651 or CP102262_1_3390
2. aldose-1-epimerase, EC 5.1.3.3
   beta D-Galactose ⇌ Galactose  (cytosol)
   Genes: CP102262_1_1651 or CP102262_1_3390

D-arabitol degradation
1. ATP:D-xylulose 5-phosphotransferase, EC 2.7.1.17
   ATP + D-Lyxulose → H+ + ADP + D-Xylulose5-phosphate  (cytosol)
   Genes: CP102262_1_2350

xylitol degradation
1. ATP:D-xylulose 5-phosphotransferase, EC 2.7.1.17
   ATP + D-Lyxulose → H+ + ADP + D-Xylulose5-phosphate  (cytosol)
   Genes: CP102262_1_2350

tetrahydrofolate salvage from 5,10-methenyltetrahydrofolate
1. 5,10-Methenyltetrahydrofolate 5-hydrolase(decyclizing), EC 3.5.4.9
   H2O + 5-10-Methenyltetrahydrofolate ⇌ H+ + 10-Formyltetrahydrofolate  (cytosol)
   Genes: CP102262_1_1870

taurine biosynthesis I
1. 3-Sulfo-L-alanine carboxy-lyase (taurine-forming), EC 4.1.1.15
   H+ + L-Cysteate → CO2 + Taurine  (cytosol)
   Genes: CP102262_1_1950 or CP102262_1_1993

vitamin B6 degradation
1. Pyridoxine:oxygen oxidoreductase (deaminating), EC 1.4.3.5
   O2 + Pyridoxol → H2O2 + Pyridoxal  (cytosol)
   Genes: CP102262_1_1834

bacilysin biosynthesis
1. Chorismate pyruvatemutase, EC 5.4.99.5
   Chorismate → Prephenate  (cytosol)
   Genes: CP102262_1_1252

4-aminobenzoate biosynthesis
1. chorismate:L-glutamine aminotransferase, EC 2.6.1.85
   L-Glutamine + Chorismate ⇌ L-Glutamate + ADC  (cytosol)
   Genes: CP102262_1_142 or CP102262_1_2159
2. 4-amino-4-deoxychorismate pyruvate-lyase, EC 4.1.3.38
   ADC → Pyruvate + H+ + ABEE  (cytosol)
   Genes: CP102262_1_143

chloramphenicol biosynthesis
1. chorismate:L-glutamine aminotransferase, EC 2.6.1.85
   L-Glutamine + Chorismate ⇌ L-Glutamate + ADC  (cytosol)
   Genes: CP102262_1_142 or CP102262_1_2159

3-dimethylallyl-4-hydroxybenzoate biosynthesis
1. Prephenate:NAD+ oxidoreductase(decarboxylating), EC 1.3.1.12
   NAD + Prephenate → CO2 + NADH + p-hydroxyphenylpyruvate  (cytosol)
   Genes: CP102262_1_1252

L-idonate degradation
1. D-Gluconate:NAD+ 5-oxidoreductase, EC 1.1.1.69
   NAD + GLCN ⇌ H+ + NADH + 5-Dehydrogluconate  (cytosol)
   Genes: CP102262_1_632
2. D-Gluconate:NADP+ 5-oxidoreductase, EC 1.1.1.69
   NADP + GLCN ⇌ H+ + NADPH + 5-Dehydrogluconate  (cytosol)
   Genes: CP102262_1_632

beta-(1,4)-mannan degradation
1. D-Mannose 6-phosphate 1,6-phosphomutase, EC 5.4.2.8
   D-mannose-6-phosphate ⇌ D-Mannose1-phosphate  (cytosol)
   Genes: CP102262_1_1998

beta-1,4-D-mannosyl-N-acetyl-D-glucosamine degradation
1. D-Mannose 6-phosphate 1,6-phosphomutase, EC 5.4.2.8
   D-mannose-6-phosphate ⇌ D-Mannose1-phosphate  (cytosol)
   Genes: CP102262_1_1998

L-lyxose degradation
1. L-lyxose aldose-ketose-isomerase, EC 5.3.1.-
   L-Lyxulose ⇌ L-Lyxose  (cytosol)
   Genes: CP102262_1_1000

L-lysine biosynthesis V
1. L-2-Aminoadipate:2-oxoglutarate aminotransferase, EC 2.6.1.39
   2-Oxoglutarate + L-2-Aminoadipate ⇌ L-Glutamate + 2-Oxoadipate  (cytosol)
   Genes: CP102262_1_1088
2. LysW-gamma-L-lysine:2-oxoglutarate 6-aminotransferase, EC 2.6.1.118
   L-Glutamate + C-terminal-L-glutamyl-gamma-L-alpha-aminoadipate semialdehyde(2-) ⇌ 2-Oxoglutarate + C-terminal-gamma-L-glutamyl-L-lysine group  (cytosol)
   Genes: CP102262_1_990

ferulate degradation
1. Ferulate:CoA ligase (AMP-forming), EC 6.2.1.34
   ATP + CoA + Ferulate → H+ + AMP + PPi + Feruloyl-CoA  (cytosol)
   Genes: CP102262_1_558 or CP102262_1_572

D-arabinose degradation I
1. ATP:L-fuculose 1-phosphotransferase, EC 2.7.1.51
   ATP + L-Fuculose → H+ + ADP + L-Fuculose1-phosphate  (cytosol)
   Genes: CP102262_1_999
2. L-Fuculose-1-phosphate lactaldehyde-lyase, EC 4.1.2.17
   L-Fuculose1-phosphate ⇌ Glycerone-phosphate + L-Lactaldehyde  (cytosol)
   Genes: CP102262_1_2488

fucose degradation
1. ATP:L-fuculose 1-phosphotransferase, EC 2.7.1.51
   ATP + L-Fuculose → H+ + ADP + L-Fuculose1-phosphate  (cytosol)
   Genes: CP102262_1_999
2. L-Fuculose-1-phosphate lactaldehyde-lyase, EC 4.1.2.17
   L-Fuculose1-phosphate ⇌ Glycerone-phosphate + L-Lactaldehyde  (cytosol)
   Genes: CP102262_1_2488

lactate biosynthesis (archaea)
1. L-Fuculose-1-phosphate lactaldehyde-lyase, EC 4.1.2.17
   L-Fuculose1-phosphate ⇌ Glycerone-phosphate + L-Lactaldehyde  (cytosol)
   Genes: CP102262_1_2488

dTDP-D-forosamine biosynthesis
1. dTTP:alpha-D-glucose-1-phosphate thymidylyltransferase, EC 2.7.7.24
   Glucose-1-phosphate + TTP ⇌ PPi + dTDPglucose  (cytosol)
   Genes: CP102262_1_3297
2. dTDPglucose 4,6-hydro-lyase, EC 4.2.1.46
   dTDPglucose → H2O + dTDP-4-oxo-6-deoxy-D-glucose  (cytosol)
   Genes: CP102262_1_3296

dTDP-D-desosamine biosynthesis
1. dTTP:alpha-D-glucose-1-phosphate thymidylyltransferase, EC 2.7.7.24
   Glucose-1-phosphate + TTP ⇌ PPi + dTDPglucose  (cytosol)
   Genes: CP102262_1_3297
2. dTDPglucose 4,6-hydro-lyase, EC 4.2.1.46
   dTDPglucose → H2O + dTDP-4-oxo-6-deoxy-D-glucose  (cytosol)
   Genes: CP102262_1_3296

dTDP-3-acetamido-alpha-D-fucose biosynthesis
1. dTTP:alpha-D-glucose-1-phosphate thymidylyltransferase, EC 2.7.7.24
   Glucose-1-phosphate + TTP ⇌ PPi + dTDPglucose  (cytosol)
   Genes: CP102262_1_3297
2. dTDPglucose 4,6-hydro-lyase, EC 4.2.1.46
   dTDPglucose → H2O + dTDP-4-oxo-6-deoxy-D-glucose  (cytosol)
   Genes: CP102262_1_3296

dTDP-D-olivose, dTDP-D-oliose and dTDP-D-mycarose biosynthesis
1. dTTP:alpha-D-glucose-1-phosphate thymidylyltransferase, EC 2.7.7.24
   Glucose-1-phosphate + TTP ⇌ PPi + dTDPglucose  (cytosol)
   Genes: CP102262_1_3297
2. dTDPglucose 4,6-hydro-lyase, EC 4.2.1.46
   dTDPglucose → H2O + dTDP-4-oxo-6-deoxy-D-glucose  (cytosol)
   Genes: CP102262_1_3296

dTDP-L-olivose biosynthesis
1. dTTP:alpha-D-glucose-1-phosphate thymidylyltransferase, EC 2.7.7.24
   Glucose-1-phosphate + TTP ⇌ PPi + dTDPglucose  (cytosol)
   Genes: CP102262_1_3297
2. dTDPglucose 4,6-hydro-lyase, EC 4.2.1.46
   dTDPglucose → H2O + dTDP-4-oxo-6-deoxy-D-glucose  (cytosol)
   Genes: CP102262_1_3296

dTDP-L-mycarose biosynthesis
1. dTTP:alpha-D-glucose-1-phosphate thymidylyltransferase, EC 2.7.7.24
   Glucose-1-phosphate + TTP ⇌ PPi + dTDPglucose  (cytosol)
   Genes: CP102262_1_3297
2. dTDPglucose 4,6-hydro-lyase, EC 4.2.1.46
   dTDPglucose → H2O + dTDP-4-oxo-6-deoxy-D-glucose  (cytosol)
   Genes: CP102262_1_3296

dTDP-L-megosamine biosynthesis
1. dTTP:alpha-D-glucose-1-phosphate thymidylyltransferase, EC 2.7.7.24
   Glucose-1-phosphate + TTP ⇌ PPi + dTDPglucose  (cytosol)
   Genes: CP102262_1_3297
2. dTDPglucose 4,6-hydro-lyase, EC 4.2.1.46
   dTDPglucose → H2O + dTDP-4-oxo-6-deoxy-D-glucose  (cytosol)
   Genes: CP102262_1_3296

dTDP-D-beta-fucofuranose biosynthesis
1. dTTP:alpha-D-glucose-1-phosphate thymidylyltransferase, EC 2.7.7.24
   Glucose-1-phosphate + TTP ⇌ PPi + dTDPglucose  (cytosol)
   Genes: CP102262_1_3297
2. dTDPglucose 4,6-hydro-lyase, EC 4.2.1.46
   dTDPglucose → H2O + dTDP-4-oxo-6-deoxy-D-glucose  (cytosol)
   Genes: CP102262_1_3296

dTDP-N-acetylviosamine biosynthesis
1. dTTP:alpha-D-glucose-1-phosphate thymidylyltransferase, EC 2.7.7.24
   Glucose-1-phosphate + TTP ⇌ PPi + dTDPglucose  (cytosol)
   Genes: CP102262_1_3297
2. dTDPglucose 4,6-hydro-lyase, EC 4.2.1.46
   dTDPglucose → H2O + dTDP-4-oxo-6-deoxy-D-glucose  (cytosol)
   Genes: CP102262_1_3296

dTDP-6-deoxy-alpha-D-allose biosynthesis
1. dTTP:alpha-D-glucose-1-phosphate thymidylyltransferase, EC 2.7.7.24
   Glucose-1-phosphate + TTP ⇌ PPi + dTDPglucose  (cytosol)
   Genes: CP102262_1_3297
2. dTDPglucose 4,6-hydro-lyase, EC 4.2.1.46
   dTDPglucose → H2O + dTDP-4-oxo-6-deoxy-D-glucose  (cytosol)
   Genes: CP102262_1_3296

dTDP-beta-L-4-epi-vancosamine biosynthesis
1. dTTP:alpha-D-glucose-1-phosphate thymidylyltransferase, EC 2.7.7.24
   Glucose-1-phosphate + TTP ⇌ PPi + dTDPglucose  (cytosol)
   Genes: CP102262_1_3297
2. dTDPglucose 4,6-hydro-lyase, EC 4.2.1.46
   dTDPglucose → H2O + dTDP-4-oxo-6-deoxy-D-glucose  (cytosol)
   Genes: CP102262_1_3296

dTDP-beta-L-digitoxose biosynthesis
1. dTTP:alpha-D-glucose-1-phosphate thymidylyltransferase, EC 2.7.7.24
   Glucose-1-phosphate + TTP ⇌ PPi + dTDPglucose  (cytosol)
   Genes: CP102262_1_3297
2. dTDPglucose 4,6-hydro-lyase, EC 4.2.1.46
   dTDPglucose → H2O + dTDP-4-oxo-6-deoxy-D-glucose  (cytosol)
   Genes: CP102262_1_3296

dTDP-D-ravidosamine and dTDP-4-acetyl-D-ravidosamine biosynthesis
1. dTTP:alpha-D-glucose-1-phosphate thymidylyltransferase, EC 2.7.7.24
   Glucose-1-phosphate + TTP ⇌ PPi + dTDPglucose  (cytosol)
   Genes: CP102262_1_3297
2. dTDPglucose 4,6-hydro-lyase, EC 4.2.1.46
   dTDPglucose → H2O + dTDP-4-oxo-6-deoxy-D-glucose  (cytosol)
   Genes: CP102262_1_3296

glycerol degradation III
1. Propane-1,3-diol:NAD+ 1-oxidoreductase, EC 1.1.1.1
   H+ + NADH + Propanal ⇌ NAD + Optal  (cytosol)
   Genes: CP102262_1_1003
2. propane-1,3-diol:NAD+ 1-oxidoreductase, EC 1.1.1.202
   NAD + 1,3-Propanediol ⇌ H+ + NADH + 3-Hydroxypropanal  (cytosol)
   Genes: CP102262_1_1003

L-arabinose degradation V
1. L-Arabinonate hydro-lyase, EC 4.2.1.25
   L-Arabinonate → H2O + 2-Dehydro-3-deoxy-L-pentonate  (cytosol)
   Genes: CP102262_1_3345

phenylacetate degradation II (anaerobic)
1. Phenylacetate:CoA ligase, EC 6.2.1.30
   ATP + CoA + PACT → 2 H+ + AMP + PPi + Phenylacetyl-CoA  (cytosol)
   Genes: CP102262_1_1686 or CP102262_1_2474

phenylacetate degradation I (aerobic)
1. Phenylacetate:CoA ligase, EC 6.2.1.30
   ATP + CoA + PACT → 2 H+ + AMP + PPi + Phenylacetyl-CoA  (cytosol)
   Genes: CP102262_1_1686 or CP102262_1_2474

1,2-propanediol biosynthesis from lactate (engineered)
1. Propane-1,2-diol:NAD+ 1-oxidoreductase, EC 1.1.1.21
   NADP + 1,2-Propanediol ⇌ H+ + NADPH + Lactaldehyde  (cytosol)
   Genes: CP102262_1_1068 or CP102262_1_1572
2. Propane-1,2-diol:NAD+ 1-oxidoreductase, EC 1.1.1.21
   NADP + (2S)-propane-1,2-diol ⇌ H+ + NADPH + L-Lactaldehyde  (cytosol)
   Genes: CP102262_1_1068 or CP102262_1_1572

m-cresol degradation
1. Phenylethylalcohol:NAD+ oxidoreductase, EC 1.1.1.1
   NAD + 2-phenylethanol ⇌ H+ + NADH + alpha-Tolualdehyde  (cytosol)
   Genes: CP102262_1_1003
2. 4-Hydroxyphenylethanol:NAD+ oxidoreductase, EC 1.1.1.1
   NAD + Tyrosol ⇌ H+ + NADH + 4-Hydroxyphenylacetaldehyde  (cytosol)
   Genes: CP102262_1_1003

1,3-dimethylbenzene degradation to 3-methylbenzoate
1. Phenylethylalcohol:NAD+ oxidoreductase, EC 1.1.1.1
   NAD + 2-phenylethanol ⇌ H+ + NADH + alpha-Tolualdehyde  (cytosol)
   Genes: CP102262_1_1003
2. 4-Hydroxyphenylethanol:NAD+ oxidoreductase, EC 1.1.1.1
   NAD + Tyrosol ⇌ H+ + NADH + 4-Hydroxyphenylacetaldehyde  (cytosol)
   Genes: CP102262_1_1003

1,4-dimethylbenzene degradation to 4-methylbenzoate
1. Phenylethylalcohol:NAD+ oxidoreductase, EC 1.1.1.1
   NAD + 2-phenylethanol ⇌ H+ + NADH + alpha-Tolualdehyde  (cytosol)
   Genes: CP102262_1_1003
2. 4-Hydroxyphenylethanol:NAD+ oxidoreductase, EC 1.1.1.1
   NAD + Tyrosol ⇌ H+ + NADH + 4-Hydroxyphenylacetaldehyde  (cytosol)
   Genes: CP102262_1_1003

3-chlorotoluene degradation II
1. Phenylethylalcohol:NAD+ oxidoreductase, EC 1.1.1.1
   NAD + 2-phenylethanol ⇌ H+ + NADH + alpha-Tolualdehyde  (cytosol)
   Genes: CP102262_1_1003
2. 4-Hydroxyphenylethanol:NAD+ oxidoreductase, EC 1.1.1.1
   NAD + Tyrosol ⇌ H+ + NADH + 4-Hydroxyphenylacetaldehyde  (cytosol)
   Genes: CP102262_1_1003

toluene degradation to benzoate
1. Phenylethylalcohol:NAD+ oxidoreductase, EC 1.1.1.1
   NAD + 2-phenylethanol ⇌ H+ + NADH + alpha-Tolualdehyde  (cytosol)
   Genes: CP102262_1_1003
2. 4-Hydroxyphenylethanol:NAD+ oxidoreductase, EC 1.1.1.1
   NAD + Tyrosol ⇌ H+ + NADH + 4-Hydroxyphenylacetaldehyde  (cytosol)
   Genes: CP102262_1_1003

trehalose degradation III
1. beta-D-Glucose 1-phosphate 1,6-phosphomutase, EC 5.4.2.6
   beta-D-Glucose 1-phosphate ⇌ beta-D-Glucose 6-phosphate  (cytosol)

phenylmercury acetate degradation
1. Hg:NADP+ oxidoreductase, EC 1.16.1.1
   H+ + NADPH + Hg2+ → NADP + Hg  (cytosol)
   Genes: CP102262_1_3307

3-dehydroquinate biosynthesis I
1. 2-Dehydro-3-deoxy-D-arabino-heptonate 7-phosphate phosphate-lyase (cyclyzing), EC 4.2.3.4
   DAHP → Phosphate + 5-Dehydroquinate  (cytosol)
   Genes: CP102262_1_135

biotin biosynthesis from 8-amino-7-oxononanoate II
1. 7,8-Diaminononanoate:carbon-dioxide cyclo-ligase, EC 6.3.3.3
   CO2 + ATP + 7-8-Diaminononanoate → 3 H+ + ADP + Phosphate + Dethiobiotin  (cytosol)
   Genes: CP102262_1_2120
2. Dethiobiotin:sulfur sulfurtransferase, EC 2.8.1.6
   2 S-Adenosyl-L-methionine + Dethiobiotin + 2 Reducedferredoxin + S → 2 L-Methionine + BIOT + 2 Oxidizedferredoxin + 2 5'-Deoxyadenosine  (cytosol)
   Genes: CP102262_1_2124

biotin biosynthesis from 8-amino-7-oxononanoate III
1. 7,8-Diaminononanoate:carbon-dioxide cyclo-ligase, EC 6.3.3.3
   CO2 + ATP + 7-8-Diaminononanoate → 3 H+ + ADP + Phosphate + Dethiobiotin  (cytosol)
   Genes: CP102262_1_2120
2. Dethiobiotin:sulfur sulfurtransferase, EC 2.8.1.6
   2 S-Adenosyl-L-methionine + Dethiobiotin + 2 Reducedferredoxin + S → 2 L-Methionine + BIOT + 2 Oxidizedferredoxin + 2 5'-Deoxyadenosine  (cytosol)
   Genes: CP102262_1_2124

8-amino-7-oxononanoate biosynthesis III
1. 6-Carboxyhyxanoate:CoA ligase (AMP-forming), EC 6.2.1.14
   ATP + CoA + Pimelate → H+ + AMP + PPi + Pimeloyl-CoA  (cytosol)
   Genes: CP102262_1_572
2. 6-Carboxyhexanoyl-CoA:L-alanine C-carboxyhexanoyltransferase (decarboxylating), EC 2.3.1.47
   H+ + L-Alanine + Pimeloyl-CoA → CO2 + CoA + 8-Amino-7-oxononanoate  (cytosol)
   Genes: CP102262_1_1941 or CP102262_1_2123 or CP102262_1_2298

8-amino-7-oxononanoate biosynthesis II
1. 6-Carboxyhexanoyl-CoA:L-alanine C-carboxyhexanoyltransferase (decarboxylating), EC 2.3.1.47
   H+ + L-Alanine + Pimeloyl-CoA → CO2 + CoA + 8-Amino-7-oxononanoate  (cytosol)
   Genes: CP102262_1_1941 or CP102262_1_2123 or CP102262_1_2298

thiamine diphosphate biosynthesis II (Bacillus)
1. 2-methyl-4-amino-5-hydroxymethylpyrimidine-diphosphate:4-methyl-5-(2-phosphoethyl)-thiazole 2-methyl-4-aminopyridine-5-methenyltransferase, EC 2.5.1.3
   4-Methyl-5--2-phosphoethyl-thiazole + 4-Amino-2-methyl-5-diphosphomethylpyrimidine → PPi + Thiamine phosphate  (cytosol)
   Genes: CP102262_1_2355
2. thiamine-phosphate diphosphorylase, EC 2.5.1.3
   H+ + 4-Amino-2-methyl-5-diphosphomethylpyrimidine + 2-(2-Carboxy-4-methylthiazol-5-yl)ethyl phosphate → CO2 + PPi + Thiamine phosphate  (cytosol)
   Genes: CP102262_1_2355

thiamine diphosphate biosynthesis I (E. coli)
1. 2-methyl-4-amino-5-hydroxymethylpyrimidine-diphosphate:4-methyl-5-(2-phosphoethyl)-thiazole 2-methyl-4-aminopyridine-5-methenyltransferase, EC 2.5.1.3
   4-Methyl-5--2-phosphoethyl-thiazole + 4-Amino-2-methyl-5-diphosphomethylpyrimidine → PPi + Thiamine phosphate  (cytosol)
   Genes: CP102262_1_2355
2. thiamine-phosphate diphosphorylase, EC 2.5.1.3
   H+ + 4-Amino-2-methyl-5-diphosphomethylpyrimidine + 2-(2-Carboxy-4-methylthiazol-5-yl)ethyl phosphate → CO2 + PPi + Thiamine phosphate  (cytosol)
   Genes: CP102262_1_2355

galactitol degradation
1. ATP:D-tagatose-6-phosphate 1-phosphotransferase, EC 2.7.1.11
   ATP + D-Tagatose 6-phosphate → H+ + ADP + D-Tagatose 1,6-biphosphate  (cytosol)
   Genes: CP102262_1_3053 or CP102262_1_3333 or CP102262_1_773

lactose and galactose degradation I
1. ATP:D-tagatose-6-phosphate 1-phosphotransferase, EC 2.7.1.11
   ATP + D-Tagatose 6-phosphate → H+ + ADP + D-Tagatose 1,6-biphosphate  (cytosol)
   Genes: CP102262_1_3053 or CP102262_1_3333 or CP102262_1_773

fructose degradation
1. ATP:D-tagatose-6-phosphate 1-phosphotransferase, EC 2.7.1.11
   ATP + D-Tagatose 6-phosphate → H+ + ADP + D-Tagatose 1,6-biphosphate  (cytosol)
   Genes: CP102262_1_3053 or CP102262_1_3333 or CP102262_1_773

CMP-3-deoxy-D-manno-octulosonate biosynthesis
1. phosphoenolpyruvate:D-arabinose-5-phosphate C-(1-carboxyvinyl)transferase (phosphate-hydrolysing, 2-carboxy-2-oxoethyl-forming), EC 2.5.1.55
   H2O + Phosphoenolpyruvate + D-Arabinose5-phosphate → Phosphate + 3-Deoxy-D-manno-octulosonate8-phosphate  (cytosol)
   Genes: CP102262_1_1382
2. CTP:3-deoxy-D-manno-octulosonate cytidylyltransferase, EC 2.7.7.38
   CTP + KDO → H+ + PPi + CMP-KDO  (cytosol)
   Genes: CP102262_1_2393

CMP-8-amino-3,8-dideoxy-D-manno-octulosonate biosynthesis
1. phosphoenolpyruvate:D-arabinose-5-phosphate C-(1-carboxyvinyl)transferase (phosphate-hydrolysing, 2-carboxy-2-oxoethyl-forming), EC 2.5.1.55
   H2O + Phosphoenolpyruvate + D-Arabinose5-phosphate → Phosphate + 3-Deoxy-D-manno-octulosonate8-phosphate  (cytosol)
   Genes: CP102262_1_1382